# Cardiolipin Biosynthesis CL(i-12:0/16:0/18:0/19:0) (SMP0314971)

Organism: Mus musculus
Category: Metabolite Pathway / Metabolic

## Summary
Cardiolipin (CL) is an important component of the inner mitochondrial membrane where it constitutes about 20% of the total lipid composition. It is essential for the optimal function of numerous enzymes that are involved in mitochondrial energy metabolism (Wikipedia). Cardiolipin biosynthesis occurs mainly in the mitochondria, but there also exists an alternative synthesis route for CDP-diacylglycerol that takes place in the endoplasmic reticulum. This second route may supplement this pathway. All membrane-localized enzymes are coloured dark green in the image. First, dihydroxyacetone phosphate (or glycerone phosphate) from glycolysis is used by the cytosolic enzyme glycerol-3-phosphate dehydrogenase [NAD(+)] to synthesize sn-glycerol 3-phosphate. Second, the mitochondrial outer membrane enzyme glycerol-3-phosphate acyltransferase esterifies an acyl-group to the sn-1 position of sn-glycerol 3-phosphate to form 1-acyl-sn-glycerol 3-phosphate (lysophosphatidic acid or LPA). Third, the enzyme 1-acyl-sn-glycerol-3-phosphate acyltransferase converts LPA into phosphatidic acid (PA or 1,2-diacyl-sn-glycerol 3-phosphate) by esterifying an acyl-group to the sn-2 position of the glycerol backbone. PA is then transferred to the inner mitochondrial membrane to continue cardiolipin synthesis. Fourth, magnesium-dependent phosphatidate cytidylyltransferase catalyzes the conversion of PA into CDP-diacylglycerol. Fifth, CDP-diacylglycerol--glycerol-3-phosphate 3-phosphatidyltransferase synthesizes phosphatidylglycerophosphate (PGP). Sixth, phosphatidylglycerophosphatase and protein-tyrosine phosphatase dephosphorylates PGP to form phosphatidylglycerol (PG). Last, cardiolipin synthase catalyzes the synthesis of cardiolipin by transferring a phosphatidyl group from a second CDP-diacylglycerol to PG. It requires a divalent metal cation cofactor.

## References
PMID 3027100, PMID 3755721, PMID 3015943, PMID 1721057, PMID 16682971, PMID 16141072